Metabolic pathways - Streptomyces laculatispora (part 1 of 5)
KEGG pathway slai01100
Organism: Streptomyces laculatispora (Prokaryotes > Bacteria > Actinomycetota > Streptomyces)
Projected from a reference pathway through KEGG orthologs, so not all of it need apply to this organism.
Only part of this genome's gene assignments is listed here.
Class: Pathway map

## Pentose phosphate pathway (Pentose phosphate cycle) (module M00004, complete in this genome)
(1) beta-D-Glucose 6-phosphate <=> D-Glucono-1,5-lactone 6-phosphate. beta-D-Glucose 6-phosphate + NADP+ <=> D-Glucono-1,5-lactone 6-phosphate + NADPH + H+ (R02736, EC 1.1.1.363, 1.1.1.49). Catalysed by glucose-6-phosphate 1-dehydrogenase: zwf (P8A22_29685). Alternatively: beta-D-Glucose 6-phosphate + NAD+ <=> D-Glucono-1,5-lactone 6-phosphate + NADH + H+ (R10907, EC 1.1.1.363). Catalysed by glucose-6-phosphate 1-dehydrogenase: zwf.
(2) D-Glucono-1,5-lactone 6-phosphate <=> 6-Phospho-D-gluconate. D-Glucono-1,5-lactone 6-phosphate + H2O <=> 6-Phospho-D-gluconate (R02035, EC 3.1.1.31). Catalysed by 6-phosphogluconolactonase: pgl (P8A22_29675).
(3) 6-Phospho-D-gluconate <=> D-Ribulose 5-phosphate. 6-Phospho-D-gluconate + NADP+ <=> D-Ribulose 5-phosphate + CO2 + NADPH + H+ (R01528, EC 1.1.1.44). Catalysed by 6-phosphogluconate dehydrogenase: gndA (P8A22_03250), gnd (P8A22_19635). Alternatively: 6-Phospho-D-gluconate + NAD+ <=> D-Ribulose 5-phosphate + CO2 + NADH + H+ (R10221, EC 1.1.1.343). Catalysed by 6-phosphogluconate dehydrogenase: gndA, gnd.
(4) D-Ribulose 5-phosphate <=> D-Xylulose 5-phosphate (R01529, EC 5.1.3.1). Catalysed by ribulose-phosphate 3-epimerase: rpe (P8A22_32695).
(5) From the product of step 3: D-Ribulose 5-phosphate <=> D-Ribose 5-phosphate. D-Ribose 5-phosphate <=> D-Ribulose 5-phosphate (R01056, EC 5.3.1.6). Catalysed by ribose 5-phosphate isomerase B: P8A22_26180.
(6) D-Ribose 5-phosphate + D-Xylulose 5-phosphate <=> Sedoheptulose 7-phosphate + D-Glyceraldehyde 3-phosphate. Sedoheptulose 7-phosphate + D-Glyceraldehyde 3-phosphate <=> D-Ribose 5-phosphate + D-Xylulose 5-phosphate (R01641, EC 2.2.1.1). Catalysed by transketolase: tkt (P8A22_29695).
(7) Sedoheptulose 7-phosphate + D-Glyceraldehyde 3-phosphate <=> D-Erythrose 4-phosphate + D-Fructose 6-phosphate (R08575, EC 2.2.1.2). Catalysed by transaldolase: tal (P8A22_29690).
(8) D-Erythrose 4-phosphate + D-Xylulose 5-phosphate <=> D-Fructose 6-phosphate + D-Glyceraldehyde 3-phosphate. D-Fructose 6-phosphate + D-Glyceraldehyde 3-phosphate <=> D-Erythrose 4-phosphate + D-Xylulose 5-phosphate (R01067, EC 2.2.1.1). Catalysed by transketolase: tkt.
(9) D-Fructose 6-phosphate <=> alpha-D-Glucose 6-phosphate. alpha-D-Glucose 6-phosphate <=> D-Fructose 6-phosphate (R13199, EC 5.3.1.9). Catalysed by glucose-6-phosphate isomerase: pgi (P8A22_29660).
(10) alpha-D-Glucose 6-phosphate <=> beta-D-Glucose 6-phosphate (R02739, EC 5.3.1.9). Catalysed by glucose-6-phosphate isomerase: pgi.

## Valine/isoleucine biosynthesis, pyruvate => valine / 2-oxobutanoate => isoleucine (module M00019, complete in this genome)
(1) Pyruvate <=> (S)-2-Acetolactate. (S)-2-Acetolactate + CO2 <=> 2 Pyruvate (R00226, EC 2.2.1.6). Catalysed by acetolactate synthase I/III small subunit: ilvN (P8A22_11040), ilvN (P8A22_33510).
(2) (S)-2-Acetolactate <=> 3-Hydroxy-3-methyl-2-oxobutanoic acid (R05071, EC 1.1.1.86). Catalysed by ketol-acid reductoisomerase: ilvC (P8A22_11035), ilvC (P8A22_33515).
(3) 3-Hydroxy-3-methyl-2-oxobutanoic acid => (R)-2,3-Dihydroxy-3-methylbutanoate. (R)-2,3-Dihydroxy-3-methylbutanoate + NADP+ <=> 3-Hydroxy-3-methyl-2-oxobutanoic acid + NADPH + H+ (R04440, EC 1.1.1.86). Catalysed by ketol-acid reductoisomerase: ilvC.
- Alternative to steps 2-3: (S)-2-Acetolactate => (R)-2,3-Dihydroxy-3-methylbutanoate. (R)-2,3-Dihydroxy-3-methylbutanoate + NADP+ <=> (S)-2-Acetolactate + NADPH + H+ (R04439, EC 1.1.1.86). Catalysed by ketol-acid reductoisomerase: ilvC.
(4) (R)-2,3-Dihydroxy-3-methylbutanoate <=> 3-Methyl-2-oxobutanoic acid. (R)-2,3-Dihydroxy-3-methylbutanoate <=> 3-Methyl-2-oxobutanoic acid + H2O (R04441, EC 4.2.1.9). Catalysed by dihydroxy-acid dehydratase: ilvD (P8A22_22145).
(5) 3-Methyl-2-oxobutanoic acid <=> L-Valine. L-Valine + 2-Oxoglutarate <=> 3-Methyl-2-oxobutanoic acid + L-Glutamate (R01214, EC 2.6.1.42). Catalysed by branched-chain amino acid aminotransferase: P8A22_32255.
(6) New starting compound: 2-Oxobutanoate <=> (S)-2-Aceto-2-hydroxybutanoate. Pyruvate + 2-Oxobutanoate <=> (S)-2-Aceto-2-hydroxybutanoate + CO2 (R08648, EC 2.2.1.6). Catalysed by acetolactate synthase I/III small subunit: ilvN.
(7) (S)-2-Aceto-2-hydroxybutanoate <=> (R)-3-Hydroxy-3-methyl-2-oxopentanoate (R05069, EC 1.1.1.86). Catalysed by ketol-acid reductoisomerase: ilvC.
(8) (R)-3-Hydroxy-3-methyl-2-oxopentanoate => (R)-2,3-Dihydroxy-3-methylpentanoate. (R)-2,3-Dihydroxy-3-methylpentanoate + NADP+ <=> (R)-3-Hydroxy-3-methyl-2-oxopentanoate + NADPH + H+ (R05068, EC 1.1.1.86). Catalysed by ketol-acid reductoisomerase: ilvC.
(9) (R)-2,3-Dihydroxy-3-methylpentanoate <=> (S)-3-Methyl-2-oxopentanoic acid. (R)-2,3-Dihydroxy-3-methylpentanoate <=> (S)-3-Methyl-2-oxopentanoic acid + H2O (R05070, EC 4.2.1.9). Catalysed by dihydroxy-acid dehydratase: ilvD.
(10) (S)-3-Methyl-2-oxopentanoic acid <=> L-Isoleucine. L-Isoleucine + 2-Oxoglutarate <=> (S)-3-Methyl-2-oxopentanoic acid + L-Glutamate (R02199, EC 2.6.1.42). Catalysed by branched-chain amino acid aminotransferase: P8A22_32255.

## De novo purine biosynthesis, PRPP + glutamine => IMP (module M00048, complete in this genome)
(1) 5-Phospho-alpha-D-ribose 1-diphosphate + L-Glutamine <=> 5-Phosphoribosylamine. 5-Phosphoribosylamine + Diphosphate + L-Glutamate <=> L-Glutamine + 5-Phospho-alpha-D-ribose 1-diphosphate + H2O (R01072, EC 2.4.2.14). Catalysed by amidophosphoribosyltransferase: purF (P8A22_18645).
(2) 5-Phosphoribosylamine <=> 5'-Phosphoribosylglycinamide. ATP + 5-Phosphoribosylamine + Glycine <=> ADP + Orthophosphate + 5'-Phosphoribosylglycinamide (R04144, EC 6.3.4.13). Catalysed by phosphoribosylamine---glycine ligase: purD (P8A22_18750).
(3) 5'-Phosphoribosylglycinamide <=> 5'-Phosphoribosyl-N-formylglycinamide. 10-Formyltetrahydrofolate + 5'-Phosphoribosylglycinamide <=> Tetrahydrofolate + 5'-Phosphoribosyl-N-formylglycinamide (R04325, EC 2.1.2.2). Catalysed by phosphoribosylglycinamide formyltransferase 1: purN (P8A22_14960).
(4) 5'-Phosphoribosyl-N-formylglycinamide <=> 2-(Formamido)-N1-(5'-phosphoribosyl)acetamidine. ATP + 5'-Phosphoribosyl-N-formylglycinamide + L-Glutamine + H2O <=> ADP + Orthophosphate + 2-(Formamido)-N1-(5'-phosphoribosyl)acetamidine + L-Glutamate (R04463, EC 6.3.5.3). Catalysed by phosphoribosylformylglycinamidine synthase subunit PurS: purS (P8A22_18690); phosphoribosylformylglycinamidine synthase subunit PurQ / glutaminase: purQ (P8A22_18685); phosphoribosylformylglycinamidine synthase subunit PurL: purL (P8A22_18680).
(5) 2-(Formamido)-N1-(5'-phosphoribosyl)acetamidine <=> Aminoimidazole ribotide. ATP + 2-(Formamido)-N1-(5'-phosphoribosyl)acetamidine <=> ADP + Orthophosphate + Aminoimidazole ribotide (R04208, EC 6.3.3.1). Catalysed by phosphoribosylformylglycinamidine cyclo-ligase: purM (P8A22_18640).
(6) Aminoimidazole ribotide <=> 5-Carboxyamino-1-(5-phospho-D-ribosyl)imidazole. Reaction R07404.
(7) 5-Carboxyamino-1-(5-phospho-D-ribosyl)imidazole <=> 1-(5-Phospho-D-ribosyl)-5-amino-4-imidazolecarboxylate (R07405, EC 5.4.99.18). Catalysed by 5-(carboxyamino)imidazole ribonucleotide mutase: purE (P8A22_23925).
(8) 1-(5-Phospho-D-ribosyl)-5-amino-4-imidazolecarboxylate <=> 1-(5'-Phosphoribosyl)-5-amino-4-(N-succinocarboxamide)-imidazole. Reaction R04591.
(9) 1-(5'-Phosphoribosyl)-5-amino-4-(N-succinocarboxamide)-imidazole <=> 1-(5'-Phosphoribosyl)-5-amino-4-imidazolecarboxamide. 1-(5'-Phosphoribosyl)-5-amino-4-(N-succinocarboxamide)-imidazole <=> Fumarate + 1-(5'-Phosphoribosyl)-5-amino-4-imidazolecarboxamide (R04559, EC 4.3.2.2). Catalysed by adenylosuccinate lyase: purB (P8A22_34055).
(10) 1-(5'-Phosphoribosyl)-5-amino-4-imidazolecarboxamide <=> 1-(5'-Phosphoribosyl)-5-formamido-4-imidazolecarboxamide. 10-Formyltetrahydrofolate + 1-(5'-Phosphoribosyl)-5-amino-4-imidazolecarboxamide <=> Tetrahydrofolate + 1-(5'-Phosphoribosyl)-5-formamido-4-imidazolecarboxamide (R04560, EC 2.1.2.3). Catalysed by phosphoribosylaminoimidazolecarboxamide formyltransferase / IMP cyclohydrolase: purH (P8A22_14955).
(11) 1-(5'-Phosphoribosyl)-5-formamido-4-imidazolecarboxamide <=> IMP. IMP + H2O <=> 1-(5'-Phosphoribosyl)-5-formamido-4-imidazolecarboxamide (R01127, EC 3.5.4.10). Catalysed by phosphoribosylaminoimidazolecarboxamide formyltransferase / IMP cyclohydrolase: purH.

## Lysine biosynthesis, succinyl-DAP pathway, aspartate => lysine (module M00016, complete in this genome)
(1) L-Aspartate <=> 4-Phospho-L-aspartate. ATP + L-Aspartate <=> ADP + 4-Phospho-L-aspartate (R00480, EC 2.7.2.4). Catalysed by aspartate kinase: P8A22_21260.
(2) 4-Phospho-L-aspartate <=> L-Aspartate 4-semialdehyde. L-Aspartate 4-semialdehyde + Orthophosphate + NADP+ <=> 4-Phospho-L-aspartate + NADPH + H+ (R02291, EC 1.2.1.11). Catalysed by aspartate-semialdehyde dehydrogenase: P8A22_21265.
(3) L-Aspartate 4-semialdehyde <=> (2S,4S)-4-Hydroxy-2,3,4,5-tetrahydrodipicolinate. L-Aspartate 4-semialdehyde + Pyruvate <=> (2S,4S)-4-Hydroxy-2,3,4,5-tetrahydrodipicolinate + H2O (R10147, EC 4.3.3.7). Catalysed by 4-hydroxy-tetrahydrodipicolinate synthase: P8A22_07165.
(4) (2S,4S)-4-Hydroxy-2,3,4,5-tetrahydrodipicolinate <=> 2,3,4,5-Tetrahydrodipicolinate. 2,3,4,5-Tetrahydrodipicolinate + NAD+ + H2O <=> (2S,4S)-4-Hydroxy-2,3,4,5-tetrahydrodipicolinate + NADH + H+ (R04198, EC 1.17.1.8). Catalysed by 4-hydroxy-tetrahydrodipicolinate reductase: dapB (P8A22_09865). Alternatively: 2,3,4,5-Tetrahydrodipicolinate + NADP+ + H2O <=> (2S,4S)-4-Hydroxy-2,3,4,5-tetrahydrodipicolinate + NADPH + H+ (R04199, EC 1.17.1.8). Catalysed by 4-hydroxy-tetrahydrodipicolinate reductase: dapB.
(5) 2,3,4,5-Tetrahydrodipicolinate <=> N-Succinyl-2-L-amino-6-oxoheptanedioate. Succinyl-CoA + 2,3,4,5-Tetrahydrodipicolinate + H2O <=> CoA + N-Succinyl-2-L-amino-6-oxoheptanedioate (R04365, EC 2.3.1.117). Catalysed by 2,3,4,5-tetrahydropyridine-2,6-dicarboxylate N-succinyltransferase: dapD (P8A22_29835).
(6) N-Succinyl-2-L-amino-6-oxoheptanedioate <=> N-Succinyl-LL-2,6-diaminoheptanedioate. Reaction R04475.
(7) N-Succinyl-LL-2,6-diaminoheptanedioate <=> LL-2,6-Diaminoheptanedioate. N-Succinyl-LL-2,6-diaminoheptanedioate + H2O <=> Succinate + LL-2,6-Diaminoheptanedioate (R02734, EC 3.5.1.18). Catalysed by succinyl-diaminopimelate desuccinylase: dapE (P8A22_13190).
(8) LL-2,6-Diaminoheptanedioate <=> meso-2,6-Diaminoheptanedioate (R02735, EC 5.1.1.7). Catalysed by diaminopimelate epimerase: dapF (P8A22_09605).
(9) meso-2,6-Diaminoheptanedioate <=> L-Lysine. meso-2,6-Diaminoheptanedioate <=> L-Lysine + CO2 (R00451, EC 4.1.1.20). Catalysed by diaminopimelate decarboxylase: lysA (P8A22_12030).

## C5 isoprenoid biosynthesis, non-mevalonate pathway (module M00096, complete in this genome)
(1) D-Glyceraldehyde 3-phosphate + Pyruvate <=> 1-Deoxy-D-xylulose 5-phosphate. Pyruvate + D-Glyceraldehyde 3-phosphate <=> 1-Deoxy-D-xylulose 5-phosphate + CO2 (R05636, EC 2.2.1.7). Catalysed by 1-deoxy-D-xylulose-5-phosphate synthase: dxs (P8A22_04055), dxs (P8A22_07935).
(2) 1-Deoxy-D-xylulose 5-phosphate <=> 2-C-Methyl-D-erythritol 4-phosphate. 2-C-Methyl-D-erythritol 4-phosphate + NADP+ <=> 1-Deoxy-D-xylulose 5-phosphate + NADPH + H+ (R05688, EC 1.1.1.267). Catalysed by 1-deoxy-D-xylulose-5-phosphate reductoisomerase: dxr (P8A22_10050).
(3) 2-C-Methyl-D-erythritol 4-phosphate <=> 4-(Cytidine 5'-diphospho)-2-C-methyl-D-erythritol. 2-C-Methyl-D-erythritol 4-phosphate + CTP <=> 4-(Cytidine 5'-diphospho)-2-C-methyl-D-erythritol + Diphosphate (R05633, EC 2.7.7.60). Catalysed by 2-C-methyl-D-erythritol 4-phosphate cytidylyltransferase: ispD (P8A22_17660).
(4) 4-(Cytidine 5'-diphospho)-2-C-methyl-D-erythritol <=> 2-Phospho-4-(cytidine 5'-diphospho)-2-C-methyl-D-erythritol. 4-(Cytidine 5'-diphospho)-2-C-methyl-D-erythritol + ATP <=> 2-Phospho-4-(cytidine 5'-diphospho)-2-C-methyl-D-erythritol + ADP (R05634, EC 2.7.1.148). Catalysed by 4-diphosphocytidyl-2-C-methyl-D-erythritol kinase: P8A22_23325.
(5) 2-Phospho-4-(cytidine 5'-diphospho)-2-C-methyl-D-erythritol <=> 2-C-Methyl-D-erythritol 2,4-cyclodiphosphate. 2-Phospho-4-(cytidine 5'-diphospho)-2-C-methyl-D-erythritol <=> 2-C-Methyl-D-erythritol 2,4-cyclodiphosphate + CMP (R05637, EC 4.6.1.12). Catalysed by 2-C-methyl-D-erythritol 2,4-cyclodiphosphate synthase: ispF (P8A22_17655).
(6) 2-C-Methyl-D-erythritol 2,4-cyclodiphosphate <=> 1-Hydroxy-2-methyl-2-butenyl 4-diphosphate. 2-C-Methyl-D-erythritol 2,4-cyclodiphosphate + 2 Reduced ferredoxin <=> 1-Hydroxy-2-methyl-2-butenyl 4-diphosphate + H2O + 2 Oxidized ferredoxin (R08689, EC 1.17.7.1). Catalysed by (E)-4-hydroxy-3-methylbut-2-enyl-diphosphate synthase: ispG (P8A22_04060), ispG (P8A22_10040). Alternatively: 1-Hydroxy-2-methyl-2-butenyl 4-diphosphate + H2O + Oxidized flavodoxin <=> 2-C-Methyl-D-erythritol 2,4-cyclodiphosphate + Reduced flavodoxin (R10859, EC 1.17.7.3). Catalysed by (E)-4-hydroxy-3-methylbut-2-enyl-diphosphate synthase: ispG.
(7) 1-Hydroxy-2-methyl-2-butenyl 4-diphosphate <=> Isopentenyl diphosphate. 1-Hydroxy-2-methyl-2-butenyl 4-diphosphate + 2 Reduced ferredoxin + 2 H+ <=> Isopentenyl diphosphate + 2 Oxidized ferredoxin + H2O (R05884, EC 1.17.7.4). Catalysed by 4-hydroxy-3-methylbut-2-en-1-yl diphosphate reductase: P8A22_13605.
(8) Isopentenyl diphosphate <=> Dimethylallyl diphosphate (R01123, EC 5.3.3.2). Catalysed by isopentenyl-diphosphate Delta-isomerase: idi (P8A22_04150).

## Histidine biosynthesis, PRPP => histidine (module M00026, complete in this genome)
(1) 5-Phospho-alpha-D-ribose 1-diphosphate <=> 1-(5-Phospho-D-ribosyl)-ATP. 1-(5-Phospho-D-ribosyl)-ATP + Diphosphate <=> ATP + 5-Phospho-alpha-D-ribose 1-diphosphate (R01071, EC 2.4.2.17). Catalysed by ATP phosphoribosyltransferase: hisG (P8A22_32865).
(2) 1-(5-Phospho-D-ribosyl)-ATP <=> Phosphoribosyl-AMP. Reaction R04035.
(3) Phosphoribosyl-AMP <=> 5-(5-Phospho-D-ribosylaminoformimino)-1-(5-phosphoribosyl)-imidazole-4-carboxamide. Phosphoribosyl-AMP + H2O <=> 5-(5-Phospho-D-ribosylaminoformimino)-1-(5-phosphoribosyl)-imidazole-4-carboxamide (R04037, EC 3.5.4.19). Catalysed by phosphoribosyl-AMP cyclohydrolase: hisI (P8A22_29070).
(4) 5-(5-Phospho-D-ribosylaminoformimino)-1-(5-phosphoribosyl)-imidazole-4-carboxamide <=> N-(5'-Phospho-D-1'-ribulosylformimino)-5-amino-1-(5''-phospho-D-ribosyl)-4-imidazolecarboxamide (R04640, EC 5.3.1.16). Catalysed by phosphoribosyl isomerase A: priA (P8A22_29020).
(5) N-(5'-Phospho-D-1'-ribulosylformimino)-5-amino-1-(5''-phospho-D-ribosyl)-4-imidazolecarboxamide <=> D-erythro-1-(Imidazol-4-yl)glycerol 3-phosphate. N-(5'-Phospho-D-1'-ribulosylformimino)-5-amino-1-(5''-phospho-D-ribosyl)-4-imidazolecarboxamide + L-Glutamine <=> D-erythro-1-(Imidazol-4-yl)glycerol 3-phosphate + 1-(5'-Phosphoribosyl)-5-amino-4-imidazolecarboxamide + L-Glutamate (R04558, EC 4.3.2.10). Catalysed by imidazole glycerol-phosphate synthase subunit HisF: hisF (P8A22_29030); imidazole glycerol-phosphate synthase subunit HisH: hisH (P8A22_29015).
(6) D-erythro-1-(Imidazol-4-yl)glycerol 3-phosphate <=> 3-(Imidazol-4-yl)-2-oxopropyl phosphate. D-erythro-1-(Imidazol-4-yl)glycerol 3-phosphate <=> 3-(Imidazol-4-yl)-2-oxopropyl phosphate + H2O (R03457, EC 4.2.1.19). Catalysed by imidazoleglycerol-phosphate dehydratase: hisB (P8A22_29005).
(7) 3-(Imidazol-4-yl)-2-oxopropyl phosphate <=> L-Histidinol phosphate. Reaction R03243.
(8) L-Histidinol phosphate <=> L-Histidinol. L-Histidinol phosphate + H2O <=> L-Histidinol + Orthophosphate (R03013, EC 3.1.3.15). Catalysed by histidinol-phosphatase: hisN (P8A22_12755).
(9) L-Histidinol <=> L-Histidinal. L-Histidinol + NAD+ <=> L-Histidinal + NADH + H+ (R03012, EC 1.1.1.23). Catalysed by histidinol dehydrogenase: hisD (P8A22_28995).
(10) L-Histidinal <=> L-Histidine. L-Histidinal + H2O + NAD+ <=> L-Histidine + NADH + H+ (R01163, EC 1.1.1.23). Catalysed by histidinol dehydrogenase: hisD.

## Glycolysis (Embden-Meyerhof pathway), glucose => pyruvate (module M00001, complete in this genome)
(1) alpha-D-Glucose <=> alpha-D-Glucose 6-phosphate. ATP + alpha-D-Glucose <=> ADP + alpha-D-Glucose 6-phosphate (R01786, EC 2.7.1.2). Catalysed by glucokinase: P8A22_06375, P8A22_07170, P8A22_17495, P8A22_28600, P8A22_35080.
(2) alpha-D-Glucose 6-phosphate <=> D-Fructose 6-phosphate. Reaction R13199 (pgi), as in step 9 of module M00004.
(3) D-Fructose 6-phosphate <=> D-Fructose 1,6-bisphosphate. ATP + D-Fructose 6-phosphate <=> ADP + D-Fructose 1,6-bisphosphate (R00756, EC 2.7.1.11). Catalysed by ATP-dependent phosphofructokinase / diphosphate-dependent phosphofructokinase: P8A22_28635, P8A22_34285.
(4) D-Fructose 1,6-bisphosphate <=> Glycerone phosphate + D-Glyceraldehyde 3-phosphate. Reaction R01068.
(5) Glycerone phosphate <=> D-Glyceraldehyde 3-phosphate. D-Glyceraldehyde 3-phosphate <=> Glycerone phosphate (R01015, EC 5.3.1.1). Catalysed by triosephosphate isomerase (TIM): tpiA (P8A22_29645).
(6) D-Glyceraldehyde 3-phosphate <=> 3-Phospho-D-glyceroyl phosphate. D-Glyceraldehyde 3-phosphate + Orthophosphate + NAD+ <=> 3-Phospho-D-glyceroyl phosphate + NADH + H+ (R01061, EC 1.2.1.12). Catalysed by glyceraldehyde 3-phosphate dehydrogenase (phosphorylating): gap (P8A22_29635).
(7) 3-Phospho-D-glyceroyl phosphate <=> 3-Phospho-D-glycerate. Reaction R01512.
(8) 3-Phospho-D-glycerate <=> 2-Phospho-D-glycerate. Reaction R01518.
(9) 2-Phospho-D-glycerate <=> Phosphoenolpyruvate. 2-Phospho-D-glycerate <=> Phosphoenolpyruvate + H2O (R00658, EC 4.2.1.11). Catalysed by enolase 1/2/3: eno (P8A22_23680).
(10) Phosphoenolpyruvate <=> Pyruvate. ATP + Pyruvate <=> ADP + Phosphoenolpyruvate (R00200, EC 2.7.1.40). Catalysed by pyruvate kinase: pyk (P8A22_11670), pyk (P8A22_29295).

## Riboflavin biosynthesis, plants and bacteria, GTP => riboflavin/FMN/FAD (module M00125, complete in this genome)
(1) GTP <=> 2,5-Diamino-6-(5-phospho-D-ribosylamino)pyrimidin-4(3H)-one. Reaction R00425.
(2) 2,5-Diamino-6-(5-phospho-D-ribosylamino)pyrimidin-4(3H)-one <=> 5-Amino-6-(5'-phosphoribosylamino)uracil. 2,5-Diamino-6-(5-phospho-D-ribosylamino)pyrimidin-4(3H)-one + H2O <=> 5-Amino-6-(5'-phosphoribosylamino)uracil + Ammonia (R03459, EC 3.5.4.26). Catalysed by diaminohydroxyphosphoribosylaminopyrimidine deaminase / 5-amino-6-(5-phosphoribosylamino)uracil reductase: ribD (P8A22_32835).
(3) 5-Amino-6-(5'-phosphoribosylamino)uracil <=> 5-Amino-6-(5'-phospho-D-ribitylamino)uracil. 5-Amino-6-(5'-phospho-D-ribitylamino)uracil + NADP+ <=> 5-Amino-6-(5'-phosphoribosylamino)uracil + NADPH + H+ (R03458, EC 1.1.1.193). Catalysed by diaminohydroxyphosphoribosylaminopyrimidine deaminase / 5-amino-6-(5-phosphoribosylamino)uracil reductase: ribD.
(4) 5-Amino-6-(5'-phospho-D-ribitylamino)uracil <=> 5-Amino-6-(1-D-ribitylamino)uracil. Reaction R07280.
(5) New starting compound: D-Ribulose 5-phosphate <=> L-3,4-Dihydroxybutan-2-one 4-phosphate. Reaction R07281.
(6) 5-Amino-6-(1-D-ribitylamino)uracil + L-3,4-Dihydroxybutan-2-one 4-phosphate <=> 6,7-Dimethyl-8-(D-ribityl)lumazine. 5-Amino-6-(1-D-ribitylamino)uracil + L-3,4-Dihydroxybutan-2-one 4-phosphate <=> 6,7-Dimethyl-8-(D-ribityl)lumazine + 2 H2O + Orthophosphate (R04457, EC 2.5.1.78). Catalysed by 6,7-dimethyl-8-ribityllumazine synthase: ribH (P8A22_32855).
(7) 6,7-Dimethyl-8-(D-ribityl)lumazine <=> Riboflavin. Reaction R00066.
(8) Riboflavin <=> FMN. ATP + Riboflavin <=> ADP + FMN (R00549, EC 2.7.1.26). Catalysed by riboflavin kinase / FMN adenylyltransferase: P8A22_09965.
(9) FMN <=> FAD. ATP + FMN <=> Diphosphate + FAD (R00161, EC 2.7.7.2). Catalysed by riboflavin kinase / FMN adenylyltransferase: P8A22_09965.

## Citrate cycle, second carbon oxidation, 2-oxoglutarate => oxaloacetate (module M00011, complete in this genome)
(1) 2-Oxoglutarate + Enzyme N6-(lipoyl)lysine => [Dihydrolipoyllysine-residue succinyltransferase] S-succinyldihydrolipoyllysine. 2-Oxoglutarate + Thiamin diphosphate <=> 3-Carboxy-1-hydroxypropyl-ThPP + CO2 (R00621, EC 1.2.4.2). Catalysed by multifunctional 2-oxoglutarate metabolism enzyme: P8A22_12285. Then: 3-Carboxy-1-hydroxypropyl-ThPP + Enzyme N6-(lipoyl)lysine <=> [Dihydrolipoyllysine-residue succinyltransferase] S-succinyldihydrolipoyllysine + Thiamin diphosphate (R03316, EC 1.2.4.2). Catalysed by multifunctional 2-oxoglutarate metabolism enzyme: P8A22_12285. Alternatively: 2-Oxoglutarate + Enzyme N6-(lipoyl)lysine <=> [Dihydrolipoyllysine-residue succinyltransferase] S-succinyldihydrolipoyllysine + CO2 (R01700, EC 1.2.4.2). Catalysed by multifunctional 2-oxoglutarate metabolism enzyme: P8A22_12285.
(2) [Dihydrolipoyllysine-residue succinyltransferase] S-succinyldihydrolipoyllysine => Succinyl-CoA + Enzyme N6-(dihydrolipoyl)lysine. Succinyl-CoA + Enzyme N6-(dihydrolipoyl)lysine <=> CoA + [Dihydrolipoyllysine-residue succinyltransferase] S-succinyldihydrolipoyllysine (R02570, EC 2.3.1.61). Catalysed by multifunctional 2-oxoglutarate metabolism enzyme: P8A22_12285.
(3) Enzyme N6-(dihydrolipoyl)lysine <=> Enzyme N6-(lipoyl)lysine. Enzyme N6-(dihydrolipoyl)lysine + NAD+ <=> Enzyme N6-(lipoyl)lysine + NADH + H+ (R07618, EC 1.8.1.4). Catalysed by dihydrolipoyl dehydrogenase: lpdA (P8A22_28335).
- Alternative to steps 1-2: 2-Oxoglutarate <=> Succinyl-CoA. 2 Reduced ferredoxin + Succinyl-CoA + CO2 + 2 H+ <=> 2 Oxidized ferredoxin + 2-Oxoglutarate + CoA (R01197, EC 1.2.7.11, 1.2.7.3). Catalysed by 2-oxoglutarate/2-oxoacid ferredoxin oxidoreductase subunit alpha: P8A22_15990; 2-oxoglutarate/2-oxoacid ferredoxin oxidoreductase subunit beta: P8A22_15995.
(4) Succinyl-CoA <=> Succinate. ATP + Succinate + CoA <=> ADP + Orthophosphate + Succinyl-CoA (R00405, EC 6.2.1.5). Catalysed by succinyl-CoA synthetase alpha subunit: sucD (P8A22_14980); succinyl-CoA synthetase beta subunit: sucC (P8A22_14985).
(5) Succinate <=> Fumarate. Reaction R02164.
(6) Fumarate <=> (S)-Malate. (S)-Malate <=> Fumarate + H2O (R01082, EC 4.2.1.2). Catalysed by fumarate hydratase, class II: P8A22_13675.
(7) (S)-Malate <=> Oxaloacetate. (S)-Malate + NAD+ <=> Oxaloacetate + NADH + H+ (R00342, EC 1.1.1.37). Catalysed by malate dehydrogenase: P8A22_14930.

## Coenzyme A biosynthesis, pantothenate => CoA (module M00120, complete in this genome)
(1) Pantothenate <=> D-4'-Phosphopantothenate. ATP + Pantothenate <=> ADP + D-4'-Phosphopantothenate (R03018, EC 2.7.1.33). Catalysed by type I pantothenate kinase: coaA (P8A22_15395).
(2) D-4'-Phosphopantothenate <=> (R)-4'-Phosphopantothenoyl-L-cysteine. CTP + D-4'-Phosphopantothenate + L-Cysteine <=> CMP + Diphosphate + (R)-4'-Phosphopantothenoyl-L-cysteine (R04231, EC 6.3.2.5). Catalysed by phosphopantothenoylcysteine decarboxylase / phosphopantothenate---cysteine ligase: coaBC (P8A22_32665).
(3) (R)-4'-Phosphopantothenoyl-L-cysteine <=> Pantetheine 4'-phosphate. (R)-4'-Phosphopantothenoyl-L-cysteine <=> Pantetheine 4'-phosphate + CO2 (R03269, EC 4.1.1.36). Catalysed by phosphopantothenoylcysteine decarboxylase / phosphopantothenate---cysteine ligase: coaBC.
(4) Pantetheine 4'-phosphate <=> Dephospho-CoA. ATP + Pantetheine 4'-phosphate <=> Diphosphate + Dephospho-CoA (R03035, EC 2.7.7.3). Catalysed by pantetheine-phosphate adenylyltransferase: coaD (P8A22_10545).
(5) Dephospho-CoA <=> CoA. ATP + Dephospho-CoA <=> ADP + CoA (R00130, EC 2.7.1.24). Catalysed by dephospho-CoA kinase: coaE (P8A22_29405).

## Heme biosynthesis, plants and bacteria, glutamate => heme (module M00121, complete in this genome)
(1) L-Glutamate <=> L-Glutamyl-tRNA(Glu). tRNA(Glu) + L-Glutamate + ATP <=> L-Glutamyl-tRNA(Glu) + Diphosphate + AMP (R05578, EC 6.1.1.17). Catalysed by glutamyl-tRNA synthetase: gltX (P8A22_10680).
(2) L-Glutamyl-tRNA(Glu) <=> (S)-4-Amino-5-oxopentanoate. Reaction R04109.
(3) (S)-4-Amino-5-oxopentanoate <=> 5-Aminolevulinate. Reaction R02272.
(4) 5-Aminolevulinate <=> Porphobilinogen. 2 5-Aminolevulinate <=> Porphobilinogen + 2 H2O (R00036, EC 4.2.1.24). Catalysed by porphobilinogen synthase: hemB (P8A22_22285).
(5) Porphobilinogen <=> Hydroxymethylbilane. 4 Porphobilinogen + H2O <=> Hydroxymethylbilane + 4 Ammonia (R00084, EC 2.5.1.61). Catalysed by hydroxymethylbilane synthase: hemC (P8A22_01170), hemC (P8A22_22275).
(6) Hydroxymethylbilane <=> Uroporphyrinogen III. Reaction R03165.
(7) Uroporphyrinogen III <=> Coproporphyrinogen III. Uroporphyrinogen III <=> Coproporphyrinogen III + 4 CO2 (R03197, EC 4.1.1.37). Catalysed by uroporphyrinogen decarboxylase: hemE (P8A22_07890).
(8) Coproporphyrinogen III <=> Protoporphyrinogen IX. Reaction R03220 or R06895.
(9) Protoporphyrinogen IX <=> Protoporphyrin. Protoporphyrinogen IX + 3 Oxygen <=> Protoporphyrin + 3 Hydrogen peroxide (R03222, EC 1.3.3.4). Catalysed by protoporphyrinogen/coproporphyrinogen III oxidase: hemG (P8A22_07870).
(10) Protoporphyrin <=> Heme. Reaction R00310.

## Cobalamin biosynthesis, cobyrinate a,c-diamide => cobalamin (module M00122, complete in this genome)
(1) Cob(II)yrinate a,c diamide <=> Adenosyl cobyrinate a,c diamide. 2 ATP + 2 Cob(II)yrinate a,c diamide + [Reduced NADPH---hemoprotein reductase] <=> 2 Triphosphate + 2 Adenosyl cobyrinate a,c diamide + [Oxidized NADPH---hemoprotein reductase] (R12184, EC 2.5.1.17). Catalysed by cob(I)alamin adenosyltransferase: P8A22_11895; cob(I)alamin adenosyltransferase: cobO (P8A22_30170).
(2) Adenosyl cobyrinate a,c diamide <=> Adenosyl cobyrinate hexaamide. Reaction R05225.
(3) Adenosyl cobyrinate hexaamide <=> Adenosyl cobinamide. Reaction R07302.
(4) Adenosyl cobinamide <=> Adenosyl cobinamide phosphate. Adenosyl cobinamide + ATP <=> Adenosyl cobinamide phosphate + ADP (R05221, EC 2.7.1.156). Catalysed by adenosylcobinamide kinase / adenosylcobinamide-phosphate guanylyltransferase: P8A22_28380. Alternatively: Adenosyl cobinamide + GTP <=> Adenosyl cobinamide phosphate + GDP (R06558, EC 2.7.1.156). Catalysed by adenosylcobinamide kinase / adenosylcobinamide-phosphate guanylyltransferase: P8A22_28380.
(5) Adenosyl cobinamide phosphate <=> Adenosine-GDP-cobinamide. Adenosyl cobinamide phosphate + GTP <=> Adenosine-GDP-cobinamide + Diphosphate (R05222, EC 2.7.7.62). Catalysed by adenosylcobinamide kinase / adenosylcobinamide-phosphate guanylyltransferase: P8A22_28380.
(6) New starting compound: Dimethylbenzimidazole <=> N1-(5-Phospho-alpha-D-ribosyl)-5,6-dimethylbenzimidazole. Nicotinate D-ribonucleotide + Dimethylbenzimidazole <=> Nicotinate + N1-(5-Phospho-alpha-D-ribosyl)-5,6-dimethylbenzimidazole + H+ (R04148, EC 2.4.2.21). Catalysed by nicotinate-nucleotide--dimethylbenzimidazole phosphoribosyltransferase: cobT (P8A22_28370), cobT (P8A22_32190).
(7) N1-(5-Phospho-alpha-D-ribosyl)-5,6-dimethylbenzimidazole <=> alpha-Ribazole. Reaction R04594.
(8) Adenosine-GDP-cobinamide + alpha-Ribazole <=> Cobamide coenzyme. Reaction R05223.

## Purine degradation, xanthine => urea (module M00546, complete in this genome)
(1) Xanthine <=> Urate. Xanthine + NAD+ + H2O <=> Urate + NADH + H+ (R02103, EC 1.17.1.4). Catalysed by xanthine dehydrogenase YagR molybdenum-binding subunit: P8A22_02020; xanthine dehydrogenase YagS FAD-binding subunit: P8A22_02025; xanthine dehydrogenase YagT iron-sulfur-binding subunit: P8A22_02030.
(2) Urate <=> 5-Hydroxyisourate. Urate + Oxygen + H2O <=> 5-Hydroxyisourate + Hydrogen peroxide (R02106, EC 1.7.3.3). Catalysed by urate oxidase: pucL (P8A22_06625).
(3) 5-Hydroxyisourate <=> 5-Hydroxy-2-oxo-4-ureido-2,5-dihydro-1H-imidazole-5-carboxylate. 5-Hydroxyisourate + H2O <=> 5-Hydroxy-2-oxo-4-ureido-2,5-dihydro-1H-imidazole-5-carboxylate (R06601, EC 3.5.2.17). Catalysed by 5-hydroxyisourate hydrolase: uraH (P8A22_06630).
(4) 5-Hydroxy-2-oxo-4-ureido-2,5-dihydro-1H-imidazole-5-carboxylate <=> (S)-Allantoin. Reaction R06604.
(5) (S)-Allantoin <=> Allantoate. (S)-Allantoin + H2O <=> Allantoate (R02425, EC 3.5.2.5). Catalysed by allantoinase: allB (P8A22_06480).
(6) Allantoate <=> Urea. Allantoate + H2O <=> (S)-Ureidoglycolate + Urea (R02422, EC 3.5.3.4). Catalysed by allantoicase: alc (P8A22_06475), alc (P8A22_26060).

## Ornithine biosynthesis, glutamate => ornithine (module M00028, complete in this genome)
(1) L-Glutamate <=> N-Acetyl-L-glutamate. Acetyl-CoA + L-Glutamate <=> CoA + N-Acetyl-L-glutamate (R00259, EC 2.3.1.1). Catalysed by glutamate N-acetyltransferase / amino-acid N-acetyltransferase: argJ (P8A22_32070); N-acetylglutamate synthase: P8A22_13215.
(2) N-Acetyl-L-glutamate <=> N-Acetyl-L-glutamate 5-phosphate. ATP + N-Acetyl-L-glutamate <=> ADP + N-Acetyl-L-glutamate 5-phosphate (R02649, EC 2.7.2.8). Catalysed by acetylglutamate kinase: argB (P8A22_05725), argB (P8A22_32075).
(3) N-Acetyl-L-glutamate 5-phosphate <=> N-Acetyl-L-glutamate 5-semialdehyde. N-Acetyl-L-glutamate 5-semialdehyde + Orthophosphate + NADP+ <=> N-Acetyl-L-glutamate 5-phosphate + NADPH + H+ (R03443, EC 1.2.1.38). Catalysed by N-acetyl-gamma-glutamyl-phosphate reductase: argC (P8A22_32065).
(4) N-Acetyl-L-glutamate 5-semialdehyde <=> N-Acetylornithine. Reaction R02283.
(5) N-Acetylornithine <=> L-Ornithine. N-Acetylornithine + L-Glutamate <=> L-Ornithine + N-Acetyl-L-glutamate (R02282, EC 2.3.1.35). Catalysed by glutamate N-acetyltransferase / amino-acid N-acetyltransferase: argJ.

## Ectoine biosynthesis, aspartate => ectoine (module M00033, complete in this genome)
(1) L-Aspartate <=> 4-Phospho-L-aspartate. Reaction R00480 (P8A22_21260), as in step 1 of module M00016.
(2) 4-Phospho-L-aspartate <=> L-Aspartate 4-semialdehyde. Reaction R02291 (P8A22_21265), as in step 2 of module M00016.
(3) L-Aspartate 4-semialdehyde <=> L-2,4-Diaminobutanoate. L-Glutamate + L-Aspartate 4-semialdehyde <=> 2-Oxoglutarate + L-2,4-Diaminobutanoate (R06977, EC 2.6.1.76). Catalysed by diaminobutyrate-2-oxoglutarate transaminase: P8A22_09575.
(4) L-2,4-Diaminobutanoate <=> N(gamma)-Acetyldiaminobutyrate. L-2,4-Diaminobutanoate + Acetyl-CoA <=> N(gamma)-Acetyldiaminobutyrate + CoA (R06978, EC 2.3.1.178). Catalysed by L-2,4-diaminobutyric acid acetyltransferase: ectA (P8A22_30125).
(5) N(gamma)-Acetyldiaminobutyrate <=> Ectoine. Reaction R06979.

## Citrate cycle, first carbon oxidation, oxaloacetate => 2-oxoglutarate (module M00010, complete in this genome)
(1) Oxaloacetate + Acetyl-CoA <=> Citrate. Citrate + CoA <=> Acetyl-CoA + H2O + Oxaloacetate (R00351, EC 2.3.3.1). Catalysed by citrate synthase: P8A22_09395.
(2) Citrate <=> Isocitrate. Citrate <=> cis-Aconitate + H2O (R01325, EC 4.2.1.3). Catalysed by aconitate hydratase A / 2-methylisocitrate dehydratase: acnA (P8A22_08010). Then: Isocitrate <=> cis-Aconitate + H2O (R01900, EC 4.2.1.3). Catalysed by aconitate hydratase A / 2-methylisocitrate dehydratase: acnA. Alternatively: Citrate <=> Isocitrate (R01324, EC 4.2.1.3). Catalysed by aconitate hydratase A / 2-methylisocitrate dehydratase: acnA.
(3) Isocitrate <=> 2-Oxoglutarate. Reaction R01899 then R00268 or R00267 or R00709.

## Glycine cleavage system (module M00621, complete in this genome)
(1) Glycine + Lipoylprotein <=> [Protein]-S8-aminomethyldihydrolipoyllysine + CO2 (R03425, EC 1.4.4.2). Catalysed by glycine cleavage system P protein (glycine dehydrogenase): gcvP (P8A22_33210).
(2) [Protein]-S8-aminomethyldihydrolipoyllysine + Tetrahydrofolate <=> Dihydrolipoylprotein + 5,10-Methylenetetrahydrofolate + Ammonia (R04125, EC 2.1.2.10). Catalysed by glycine cleavage system T protein (aminomethyltransferase): gcvT (P8A22_11250).
(3) Dihydrolipoylprotein <=> Lipoylprotein. Dihydrolipoylprotein + NAD+ <=> Lipoylprotein + NADH + H+ (R03815, EC 1.8.1.4). Catalysed by dihydrolipoyl dehydrogenase: lpdA.
